Phosphatidylethanolamine Biosynthesis PE(18:4(6Z,9Z,12Z,15Z)/18:2(9Z,12Z)) (SMP0131428)

Organism: Mus musculus
Category: Metabolite Pathway / Metabolic

Description:
Phosphatidylethanolamines (PE) are a class of phospholipids that incorporate a phosphoric acid headgroup into a diacylglycerol backbone. They are the second most abundant phospholipid in eukaryotic cell membranes, and contrary to phosphatidylcholine, it is concentrated with phosphatidylserine in the cell membrane's inner leaflet. In Homo sapiens, there exist two phosphatidylethanolamine biosynthesis pathways. In the visualization, all enzymes that are dark green in colour are membrane-localized. The first pathway synthesizes phosphatidylethanolamine from ethanolamine via the Kennedy pathway. First, the cytosol-localized enzyme choline/ethanolamine kinase catalyzes the conversion of choline into phosphocholine. Second, choline-phosphate cytidylyltransferase, localized to the endoplasmic reticulum membrane, catalyzes the conversion of phosphocholine to CDP-choline. Last, choline/ethanolaminephosphotransferase catalyzes phosphatidylcholine biosynthesis from CDP-choline. It requires either magnesium or manganese ions as cofactors. Phosphatidylethanolamine is also synthesized from phosphatidylserine at the mitochondrial inner membrane by phosphatidylserine decarboxylase. Phosphatidylserine, itself, is synthesized using a base-exchange reaction with phosphatidylcholine. This reaction is catalyzed by phosphatidylserine synthase which is located in the endoplasmic reticulum membrane.

Reactions among these elements:
1. Ethanolamine + Adenosine triphosphate => O-Phosphoethanolamine + Adenosine diphosphate + Hydrogen Ion; catalyst: Choline/ethanolamine kinase (Chka)
2. Cytidine triphosphate + O-Phosphoethanolamine => Pyrophosphate + CDP-ethanolamine; catalyst: Ethanolamine-phosphate cytidylyltransferase (Pcyt2)
3. CDP-ethanolamine + DG(18:4(6Z,9Z,12Z,15Z)/18:2(9Z,12Z)/0:0) => Cytidine monophosphate + PE(18:4(6Z,9Z,12Z,15Z)/18:2(9Z,12Z)); catalyst: Choline/ethanolaminephosphotransferase
4. PC(18:4(6Z,9Z,12Z,15Z)/18:2(9Z,12Z)) + L-Serine => Choline + PS(18:4(6Z,9Z,12Z,15Z)/18:2(9Z,12Z)); catalyst: Phosphatidylserine synthase
5. PS(18:4(6Z,9Z,12Z,15Z)/18:2(9Z,12Z)) => PE(18:4(6Z,9Z,12Z,15Z)/18:2(9Z,12Z)) + Carbon dioxide; catalyst: Phosphatidylserine decarboxylase

Proteins:
Ethanolamine-phosphate cytidylyltransferase (Pcyt2, Q922E4)

Metabolites:
Adenosine diphosphate; Adenosine triphosphate; Carbon dioxide; CDP-ethanolamine; Choline; Cytidine monophosphate; Cytidine triphosphate; DG(18:4(6Z,9Z,12Z,15Z)/18:2(9Z,12Z)/0:0); Ethanolamine; Hydrogen Ion; L-Serine; O-Phosphoethanolamine; PC(18:4(6Z,9Z,12Z,15Z)/18:2(9Z,12Z)); PE(18:4(6Z,9Z,12Z,15Z)/18:2(9Z,12Z)); Phosphatidylcholine; PS(18:4(6Z,9Z,12Z,15Z)/18:2(9Z,12Z)); Pyrophosphate

References:
PMID 9714798, PMID 10706593, PMID 19468303, PMID 15489334, PMID 21183079, PMID 9516423